Glycerolipid metabolism - Streptomyces noursei NK660
KEGG pathway salu00561
Organism: Streptomyces noursei NK660 (Prokaryotes > Bacteria > Actinomycetota > Streptomyces)
The steps and any description are KEGG's general ones. This genome's genes are matched to them by orthology.
Class: Metabolism > Lipid metabolism

[Acylglycerol degradation (module M00098, partly present)]
1. Triacylglycerol => 1,2-Diacyl-sn-glycerol. Triacylglycerol + H2O <=> 1,2-Diacyl-sn-glycerol + Fatty acid (R02250, EC 3.1.1.3). Catalysed by triacylglycerol lipase: DC74_6316, DC74_470.
2. 1,2-Diacyl-sn-glycerol => 1-Acylglycerol. 1,2-Diacyl-sn-glycerol + H2O <=> 1-Acylglycerol + Fatty acid (R02687, EC 3.1.1.3). Catalysed by triacylglycerol lipase: DC74_6316, DC74_470.
3. 1-Acylglycerol => Glycerol. Reaction R01351. No gene is listed for this step.

[Further reactions]
* 1-Acyl-sn-glycerol 3-phosphate => Phosphatidate. Phosphatidate + CoA <=> 1-Acyl-sn-glycerol 3-phosphate + Acyl-CoA (R02241, EC 2.3.1.51). Catalysed by 1-acyl-sn-glycerol-3-phosphate acyltransferase: DC74_2018, DC74_2607, DC74_2251.
* sn-Glycerol 3-phosphate => Glycerol. sn-Glycerol 3-phosphate + H2O <=> Glycerol + Orthophosphate (R00841, EC 3.1.3.21). Catalysed by glycerol-1-phosphatase: DC74_2282.
* Glycerol => sn-Glycerol 3-phosphate. ATP + Glycerol <=> ADP + sn-Glycerol 3-phosphate (R00847, EC 2.7.1.30). Catalysed by glycerol kinase: DC74_2130.
* 1,2-Diacyl-sn-glycerol => 3-D-Glucosyl-1,2-diacylglycerol. UDP-glucose + 1,2-Diacyl-sn-glycerol <=> UDP + 3-D-Glucosyl-1,2-diacylglycerol (R02689, EC 2.4.1.336). Catalysed by 1,2-diacylglycerol 3-beta-glucosyltransferase: DC74_7306.
* Digalactosyl-diacylglycerol => 1,2-Diacyl-3-beta-D-galactosyl-sn-glycerol. Digalactosyl-diacylglycerol + H2O <=> 1,2-Diacyl-3-beta-D-galactosyl-sn-glycerol + D-Galactose (R04470, EC 3.2.1.22). Catalysed by alpha-galactosidase: DC74_1736.
* Glycerone => Glycerone phosphate. Phosphoenolpyruvate + Glycerone <=> Pyruvate + Glycerone phosphate (R01012, EC 2.7.1.121). Catalysed by phosphoenolpyruvate---glycerone phosphotransferase subunit DhaL: DC74_562; phosphoenolpyruvate---glycerone phosphotransferase subunit DhaM: DC74_560.
* D-Glyceraldehyde <=> D-Glycerate. D-Glyceraldehyde + NAD+ + H2O <=> D-Glycerate + NADH + H+ (R01752, EC 1.2.1.3). Catalysed by aldehyde dehydrogenase (NAD+): DC74_5090, DC74_4549, DC74_2194, DC74_2802.
* D-Glycerate => 2-Phospho-D-glycerate. D-Glycerate + ATP <=> 2-Phospho-D-glycerate + ADP (R08572, EC 2.7.1.165). Catalysed by glycerate 2-kinase: DC74_6480.
* Glycerol <=> D-Glyceraldehyde. Glycerol + NADP+ <=> D-Glyceraldehyde + NADPH + H+ (R01041, EC 1.1.1.2). Catalysed by alcohol dehydrogenase (NADP+): DC74_4413.
